One subsystem of NT5007 (franciscozorrilla/melanie_screen_GEMs), a genome-scale metabolic model of an organism or community that the file does not name: 91 reactions and 37 genes.
The model file names no subsystems; reactions are grouped by the subsystem or pathway that their identifiers have in BiGG, VMH, KEGG or MetaCyc, so a group may be only a fragment of its pathway.

reaction | equation | compartment | EC | gene rule | PMID
2',3'-cyclic-nucleotide phosphodiesterase (UMP) (periplasm) | 2',3'-Cyclic UMP + H2O -> 3'-UMP + H+ | periplasm | 3.1.4.16 | NZ_WBOA01000001_1_670 | -
3'-nucleotidase (UMP) (periplasm) | 3'-UMP + H2O -> Phosphate + Uridine | periplasm | 3.1.3.6 | NZ_WBOA01000001_1_670 | -
2',3'-cyclic-nucleotide phosphodiesterase (CMP) (periplasm) | 2',3'-Cyclic CMP + H2O -> 3'-cmp + H+ | periplasm | 3.1.4.16 | NZ_WBOA01000001_1_670 | -
3'-nucleotidase (CMP) (periplasm) | 3'-cmp + H2O -> Cytidine + Phosphate | periplasm | 3.1.3.6 | NZ_WBOA01000001_1_670 | -
2',3'-cyclic-nucleotide phosphodiesterase (AMP) (periplasm) | 2',3'-Cyclic AMP + H2O -> 3'-AMP + H+ | periplasm | 3.1.4.16 | NZ_WBOA01000001_1_670 | -
3'-nucleotidase (AMP) (periplasm) | 3'-AMP + H2O -> Adenosine + Phosphate | periplasm | 3.1.3.6 | NZ_WBOA01000001_1_670 | -
2',3'-cyclic-nucleotide phosphodiesterase (GMP) (periplasm) | 2',3'-Cyclic GMP + H2O -> 3'-GMP + H+ | periplasm | 3.1.4.16 | NZ_WBOA01000001_1_670 | -
3'-nucleotidase (GMP) (periplasm) | 3'-GMP + H2O -> Guanosine + Phosphate | periplasm | 3.1.3.6 | NZ_WBOA01000001_1_670 | -
Adenylate kinase | AMP + ATP <-> 2 ADP | cytosol | 2.7.4.3 | NZ_WBOA01000002_1_99 | -
Adentylate kinase (GTP) | AMP + GTP <-> ADP + GDP | cytosol | 2.7.4.4 | - | -
ADPribose diphosphatase | ADPribose + H2O -> AMP + 2 H+ + Alpha-D-Ribose 5-phosphate | cytosol | 3.6.1.13 | NZ_WBOA01000001_1_359 or NZ_WBOA01000001_1_603 | -
ATP amine hydrolysis (spontaneous) | ATP + H+ + H2O -> ITP + Ammonium | cytosol | 3.5.4.18 | none (spontaneous) | -
Nucleoside-triphosphatase (ITP) | H2O + ITP -> H+ + IDP + Phosphate | cytosol | 3.6.1.5 | NZ_WBOA01000001_1_781 | -
Nucleoside triphosphate pyrophosphorylase (itp) | H2O + ITP -> H+ + IMP + Diphosphate | cytosol | 3.6.1.8 | NZ_WBOA01000005_1_19 | -
Cytosine deaminase | Cytosine + H+ + H2O -> Ammonium + Uracil | cytosol | 3.5.4.1 | - | -
Uracil phosphoribosyltransferase | 5-Phospho-alpha-D-ribose 1-diphosphate + Uracil -> Diphosphate + UMP | cytosol | 2.4.2.9 | NZ_WBOA01000001_1_307 or NZ_WBOA01000001_1_461 or NZ_WBOA01000001_1_466 | -
5'-nucleotidase (UMP) | H2O + UMP -> Phosphate + Uridine | cytosol | 3.1.3.5 | NZ_WBOA01000001_1_670 or NZ_WBOA01000002_1_379 | -
Uridine kinase  ATPUridine | ATP + Uridine -> ADP + H+ + UMP | cytosol | 2.7.1.48 | NZ_WBOA01000001_1_1011 | -
UMP kinase | ATP + UMP <-> ADP + UDP | cytosol | 2.7.4.4 | NZ_WBOA01000001_1_656 or NZ_WBOA01000001_1_743 | -
Uridine kinase (GTP:Uridine) | GTP + Uridine -> GDP + H+ + UMP | cytosol | 2.7.1.48 | NZ_WBOA01000001_1_1011 | -
Cytidylate kinase (CMP) | ATP + CMP <-> ADP + CDP | cytosol | 2.7.4.25 | NZ_WBOA01000001_1_656 | -
Ribonucleoside-diphosphate reductase (CDP) | CDP + Reduced thioredoxin -> DCDP + H2O + Oxidized thioredoxin | cytosol | 1.17.4.1 | NZ_WBOA01000001_1_121 or NZ_WBOA01000003_1_89 or NZ_WBOA01000003_1_90 or NZ_WBOA01000005_1_22 | -
Cytidylate kinase (dCMP) | ATP + DCMP <-> ADP + DCDP | cytosol | 2.7.4.25 | NZ_WBOA01000001_1_656 | -
Ribonucleoside-diphosphate reductase (CDP) (glutaredoxin) | CDP + Glutaredoxin (reduced) -> DCDP + Glutaredoxin (oxidized) + H2O | cytosol | - | NZ_WBOA01000003_1_89 | -
Deoxyadenylate kinase | ATP + DAMP <-> ADP + DADP | cytosol | 2.7.4.3 | NZ_WBOA01000001_1_639 or NZ_WBOA01000002_1_99 | -
Deoxyguanylate kinase (dGMP:ATP) | ATP + DGMP <-> ADP + DGDP | cytosol | 2.7.4.8 | NZ_WBOA01000001_1_788 or NZ_WBOA01000003_1_94 | -
Nucleoside-diphosphate kinase (ATP:dGDP) | ATP + DGDP <-> ADP + DGTP | cytosol | 2.7.4.6 | - | -
GTP amine hydrolysis (spontaneous) | GTP + H+ + H2O -> Ammonium + XTP | cytosol | - | none (spontaneous) | -
Nucleoside triphosphate pyrophosphorylase (xtp) | H2O + XTP -> H+ + Diphosphate + Xanthosine 5'-phosphate | cytosol | 3.6.1.66 | NZ_WBOA01000005_1_19 | -
5'-nucleotidase (XMP) | H2O + Xanthosine 5'-phosphate -> Phosphate + Xanthosine | cytosol | 3.1.3.5 | NZ_WBOA01000001_1_670 | -
Xanthosine hydrolase | H2O + Xanthosine -> D-Ribose + Xanthine | cytosol | 3.2.2.1 | NZ_WBOA01000001_1_990 | -
Xanthine phosphoribosyltransferase | 5-Phospho-alpha-D-ribose 1-diphosphate + Xanthine -> Diphosphate + Xanthosine 5'-phosphate | cytosol | 2.4.2.8 | NZ_WBOA01000002_1_178 | -
Nucleoside-diphosphate kinase (ATP:UDP) | ATP + UDP <-> ADP + UTP | cytosol | 2.7.4.6 | - | -
Ribonucleoside triphosphate reductase  UTP | Reduced thioredoxin + UTP -> DUTP + H2O + Oxidized thioredoxin | cytosol | 1.17.4.2 | NZ_WBOA01000001_1_121 or NZ_WBOA01000001_1_56 or NZ_WBOA01000002_1_266 | -
DUTP diphosphatase | DUTP + H2O -> DUMP + H+ + Diphosphate | cytosol | 3.6.1.23 | NZ_WBOA01000002_1_75 | -
5'-nucleotidase (dUMP) | DUMP + H2O -> Deoxyuridine + Phosphate | cytosol | 3.1.3.89 | NZ_WBOA01000001_1_670 or NZ_WBOA01000002_1_379 | -
Deoxyuridine kinase (ATP:Deoxyuridine) | ATP + Deoxyuridine -> ADP + DUMP + H+ | cytosol | 2.7.1.21 | NZ_WBOA01000001_1_303 | -
Thymidylate synthase | DUMP + 5,10-Methylenetetrahydrofolate -> 7,8-Dihydrofolate + DTMP | cytosol | 2.1.1.45 | NZ_WBOA01000001_1_716 | -
DTMP kinase | ATP + DTMP <-> ADP + DTDP | cytosol | 2.7.4.9 | NZ_WBOA01000002_1_39 | -
Nucleoside-diphosphate kinase (ATP:dTDP) | ATP + DTDP <-> ADP + DTTP | cytosol | 2.7.4.6 | - | -
5'-nucleotidase (dTMP) | DTMP + H2O -> Phosphate + Thymidine | cytosol | 3.1.3.89 | NZ_WBOA01000001_1_670 or NZ_WBOA01000002_1_379 | -
Thymidine kinase (ATP:thymidine) | ATP + Thymidine -> ADP + DTMP + H+ | cytosol | 2.7.1.21 | NZ_WBOA01000001_1_303 | -
Uridylate kinase (dUMP) | ATP + DUMP <-> ADP + DUDP | cytosol | 2.7.4.9 | NZ_WBOA01000001_1_656 or NZ_WBOA01000001_1_743 or NZ_WBOA01000002_1_39 | -
Nicotinate-nucleotide adenylyltransferase | ATP + H+ + Nicotinate D-ribonucleotide <-> Deamino-NAD+ + Diphosphate | cytosol | 2.7.7.18 | NZ_WBOA01000001_1_152 | -
5'-nucleotidase (XMP) | H2O + Xanthosine 5'-phosphate -> Phosphate + Xanthosine | periplasm | 3.1.3.5 | NZ_WBOA01000001_1_484 | -
5'-nucleotidase (IMP) | H2O + IMP -> Inosine + Phosphate | periplasm | 3.1.3.5 | NZ_WBOA01000001_1_484 | -
5'-nucleotidase (UMP) | H2O + UMP -> Phosphate + Uridine | periplasm | 3.1.3.5 | NZ_WBOA01000001_1_484 | -
5'-nucleotidase (dCMP) | DCMP + H2O -> Deoxycytidine + Phosphate | periplasm | 3.1.3.89 | NZ_WBOA01000001_1_484 | -
5'-nucleotidase (CMP) | CMP + H2O -> Cytidine + Phosphate | cytosol | 3.1.3.91 | NZ_WBOA01000001_1_670 | -
ATP:cytidine 5'-phosphotransferase | ATP + Cytidine -> ADP + CMP + H+ | cytosol | 2.7.1.48 | NZ_WBOA01000001_1_1011 | -
Cytidine kinase (GTP) | Cytidine + GTP -> CMP + GDP + H+ | cytosol | 2.7.1.48 | NZ_WBOA01000001_1_1011 | -
5'-nucleotidase (CMP) | CMP + H2O -> Cytidine + Phosphate | periplasm | 3.1.3.91 | NZ_WBOA01000001_1_484 | -
5'-nucleotidase (dTMP) | DTMP + H2O -> Phosphate + Thymidine | periplasm | 3.1.3.89 | NZ_WBOA01000001_1_484 | -
5'-nucleotidase (dAMP) | DAMP + H2O -> Deoxyadenosine + Phosphate | cytosol | 3.1.3.89 | NZ_WBOA01000001_1_670 | -
Deoxyadenosine deaminase | Deoxyadenosine + H+ + H2O -> Deoxyinosine + Ammonium | cytosol | 3.5.4.4 | NZ_WBOA01000001_1_149 | -
Purine-nucleoside phosphorylase (Deoxyinosine) | Deoxyinosine + Phosphate <-> 2-Deoxy-D-ribose 1-phosphate + Hypoxanthine | cytosol | 2.4.2.4 | - | -
Purine-nucleoside phosphorylase (Deoxyadenosine) | Deoxyadenosine + Phosphate <-> 2-Deoxy-D-ribose 1-phosphate + Adenine | cytosol | 2.4.2.1 | - | -
Purine-nucleoside phosphorylase (Deoxyguanosine) | Deoxyguanosine + Phosphate <-> 2-Deoxy-D-ribose 1-phosphate + Guanine | cytosol | 2.4.2.4 | - | -
Guanine phosphoribosyltransferase | Guanine + 5-Phospho-alpha-D-ribose 1-diphosphate -> GMP + Diphosphate | cytosol | 2.4.2.8 | NZ_WBOA01000001_1_719 or NZ_WBOA01000001_1_982 | -
Guanylate kinase (GMP:ATP) | ATP + GMP <-> ADP + GDP | cytosol | 2.7.4.8 | NZ_WBOA01000001_1_788 or NZ_WBOA01000003_1_94 | -
5'-nucleotidase (GMP) | GMP + H2O -> Guanosine + Phosphate | cytosol | 3.1.3.5 | NZ_WBOA01000001_1_670 | -
Guanosine kinase | ATP + Guanosine -> ADP + GMP + H+ | cytosol | 2.7.1.73 | - | -
Purine-nucleoside phosphorylase (Guanosine) | Guanosine + Phosphate <-> Guanine + Alpha-D-Ribose 1-phosphate | cytosol | 2.4.2.15 | - | -
Adenine phosphoribosyltransferase | Adenine + 5-Phospho-alpha-D-ribose 1-diphosphate -> AMP + Diphosphate | cytosol | 2.4.2.8 | NZ_WBOA01000001_1_719 or NZ_WBOA01000002_1_197 | -
Hypoxanthine phosphoribosyltransferase (Hypoxanthine) | Hypoxanthine + 5-Phospho-alpha-D-ribose 1-diphosphate -> IMP + Diphosphate | cytosol | 2.4.2.8 | NZ_WBOA01000001_1_1077 or NZ_WBOA01000001_1_982 | -
5'-nucleotidase (dAMP) | DAMP + H2O -> Deoxyadenosine + Phosphate | periplasm | 3.1.3.89 | NZ_WBOA01000001_1_484 | -
5'-nucleotidase (AMP) | AMP + H2O -> Adenosine + Phosphate | cytosol | 3.1.3.5 | NZ_WBOA01000001_1_670 | -
Adenosine deaminase | Adenosine + H+ + H2O -> Inosine + Ammonium | cytosol | 3.5.4.4 | NZ_WBOA01000001_1_149 | -
Inosine hydrolase | H2O + Inosine -> Hypoxanthine + D-Ribose | cytosol | 3.2.2.8 | NZ_WBOA01000001_1_990 | -
Adenosine kinase | Adenosine + ATP -> ADP + AMP + H+ | cytosol | 2.7.1.74 | NZ_WBOA01000002_1_441 | -
5'-nucleotidase (AMP) | AMP + H2O -> Adenosine + Phosphate | periplasm | 3.1.3.5 | NZ_WBOA01000001_1_484 | -
5'-nucleotidase (dGMP) | DGMP + H2O -> Deoxyguanosine + Phosphate | cytosol | 3.1.3.89 | NZ_WBOA01000001_1_670 | -
5'-nucleotidase (dGMP) | DGMP + H2O -> Deoxyguanosine + Phosphate | periplasm | 3.1.3.89 | NZ_WBOA01000001_1_484 | -
5'-nucleotidase (GMP) | GMP + H2O -> Guanosine + Phosphate | periplasm | 3.1.3.5 | NZ_WBOA01000001_1_484 | -
Nucleoside-triphosphatase (GTP) | GTP + H2O -> GDP + H+ + Phosphate | cytosol | 3.6.5.6 | NZ_WBOA01000001_1_781 | -
Nucleoside-triphosphatase (CTP) | CTP + H2O -> CDP + H+ + Phosphate | cytosol | 3.6.1.5 | NZ_WBOA01000001_1_781 | -
Nucleoside triphosphate pyrophosphorylase (ctp) | CTP + H2O -> CMP + H+ + Diphosphate | cytosol | 3.6.1.8 | NZ_WBOA01000001_1_686 | -
Ribonucleoside-diphosphate reductase (ADP) | ADP + Reduced thioredoxin -> DADP + H2O + Oxidized thioredoxin | cytosol | 1.17.4.1 | NZ_WBOA01000001_1_121 or NZ_WBOA01000003_1_89 or NZ_WBOA01000003_1_90 or NZ_WBOA01000005_1_22 | -
Ribonucleoside-diphosphate reductase (ADP) (glutaredoxin) | ADP + Glutaredoxin (reduced) -> DADP + Glutaredoxin (oxidized) + H2O | cytosol | - | NZ_WBOA01000003_1_89 | -
Ribonucleoside-diphosphate reductase (GDP) | GDP + Reduced thioredoxin -> DGDP + H2O + Oxidized thioredoxin | cytosol | 1.17.4.1 | NZ_WBOA01000001_1_121 or NZ_WBOA01000003_1_89 or NZ_WBOA01000003_1_90 or NZ_WBOA01000005_1_22 | -
Ribonucleoside-diphosphate reductase (GDP) (glutaredoxin) | GDP + Glutaredoxin (reduced) -> DGDP + Glutaredoxin (oxidized) + H2O | cytosol | - | NZ_WBOA01000003_1_89 | -
Ribonucleoside-diphosphate reductase (UDP) | Reduced thioredoxin + UDP -> DUDP + H2O + Oxidized thioredoxin | cytosol | 1.17.4.1 | NZ_WBOA01000001_1_121 or NZ_WBOA01000003_1_89 or NZ_WBOA01000003_1_90 or NZ_WBOA01000005_1_22 | -
Ribonucleoside-diphosphate reductase (UDP) (glutaredoxin) | Glutaredoxin (reduced) + UDP -> DUDP + Glutaredoxin (oxidized) + H2O | cytosol | - | NZ_WBOA01000003_1_89 | -
Ribonucleoside triphosphate reductase  ATP | ATP + Reduced thioredoxin -> DATP + H2O + Oxidized thioredoxin | cytosol | 1.17.4.2 | NZ_WBOA01000001_1_121 or NZ_WBOA01000001_1_56 or NZ_WBOA01000002_1_266 | -
DATP amine hydrolysis (spontaneous) | DATP + H+ + H2O -> DITP + Ammonium | cytosol | - | none (spontaneous) | -
Nucleoside triphosphate pyrophosphorylase (ditp) | DITP + H2O -> DIMP + H+ + Diphosphate | cytosol | 3.6.1.66 | NZ_WBOA01000005_1_19 | -
5'-nucleotidase (dIMP) | DIMP + H2O -> Deoxyinosine + Phosphate | cytosol | - | - | -
Ribonucleoside triphosphate reductase  GTP | GTP + Reduced thioredoxin -> DGTP + H2O + Oxidized thioredoxin | cytosol | 1.17.4.2 | NZ_WBOA01000001_1_121 or NZ_WBOA01000001_1_56 or NZ_WBOA01000002_1_266 | -
Ribonucleoside triphosphate reductase  CTP | CTP + Reduced thioredoxin -> DCTP + H2O + Oxidized thioredoxin | cytosol | 1.17.4.2 | NZ_WBOA01000001_1_121 or NZ_WBOA01000001_1_56 or NZ_WBOA01000002_1_266 | -
Nucleoside triphosphate pyrophosphorylase (dctp) | DCTP + H2O -> DCMP + H+ + Diphosphate | cytosol | 3.6.1.65 | NZ_WBOA01000001_1_686 | -
5'-nucleotidase (dCMP) | DCMP + H2O -> Deoxycytidine + Phosphate | cytosol | 3.1.3.89 | NZ_WBOA01000001_1_670 | -

Genes: NZ_WBOA01000001_1_670, NZ_WBOA01000001_1_149, NZ_WBOA01000002_1_99, NZ_WBOA01000002_1_441, NZ_WBOA01000001_1_359, NZ_WBOA01000001_1_603, NZ_WBOA01000001_1_719, NZ_WBOA01000002_1_197, NZ_WBOA01000001_1_1011, NZ_WBOA01000001_1_656, NZ_WBOA01000001_1_639, NZ_WBOA01000001_1_788, NZ_WBOA01000003_1_94, NZ_WBOA01000002_1_39, NZ_WBOA01000001_1_303, NZ_WBOA01000002_1_75, NZ_WBOA01000001_1_982, NZ_WBOA01000001_1_1077, NZ_WBOA01000001_1_990, NZ_WBOA01000001_1_152, NZ_WBOA01000002_1_379, NZ_WBOA01000001_1_484, NZ_WBOA01000001_1_781, NZ_WBOA01000005_1_19, NZ_WBOA01000001_1_686, NZ_WBOA01000001_1_121, NZ_WBOA01000003_1_89, NZ_WBOA01000003_1_90, NZ_WBOA01000005_1_22, NZ_WBOA01000001_1_56, NZ_WBOA01000002_1_266, NZ_WBOA01000001_1_716, NZ_WBOA01000001_1_743, NZ_WBOA01000001_1_307, NZ_WBOA01000001_1_461, NZ_WBOA01000001_1_466, NZ_WBOA01000002_1_178

Subsystem: Nucleotide Salvage Pathway